A KEGG organism pathway
Organism: Pseudomonas aeruginosa PA1 (Prokaryotes > Bacteria > other Gammaproteobacteria > Pseudomonas) (part 2 of 3)
Projected from a reference pathway through KEGG orthologs, so not all of it need apply to this organism.

Further reactions
Acetyl-CoA <=> Malonyl-CoA. ATP + Acetyl-CoA + HCO3- <=> ADP + Orthophosphate + Malonyl-CoA (R00742, EC 6.4.1.2). Catalysed by acetyl-CoA carboxylase, biotin carboxylase subunit: PA1S_02500, PA1S_26345; acetyl-CoA carboxylase carboxyl transferase subunit alpha: PA1S_07215; acetyl-CoA carboxylase carboxyl transferase subunit beta: PA1S_09805; acetyl-CoA carboxylase biotin carboxyl carrier protein: PA1S_02495, PA1S_26340.
3-Hydroxypropionyl-CoA <=> Propenoyl-CoA. 3-Hydroxypropionyl-CoA <=> Propenoyl-CoA + H2O (R03045, EC 4.2.1.17). Catalysed by enoyl-CoA hydratase: PA1S_07455, PA1S_17870; 3-hydroxyacyl-CoA dehydrogenase / enoyl-CoA hydratase / 3-hydroxybutyryl-CoA epimerase: PA1S_17320; 3-hydroxyacyl-CoA dehydrogenase / enoyl-CoA hydratase / 3-hydroxybutyryl-CoA epimerase / enoyl-CoA isomerase: fadB.
Propenoyl-CoA <=> Propanoyl-CoA. Propanoyl-CoA + NADP+ <=> Propenoyl-CoA + NADPH + H+ (R00919, EC 1.3.1.-). Catalysed by acrylyl-CoA reductase (NADPH): PA1S_16795.
4-Hydroxy-2-oxopentanoate <=> Pyruvate + Acetaldehyde. Acetaldehyde + Pyruvate <=> 4-Hydroxy-2-oxopentanoate (R00750, EC 4.1.3.39). Catalysed by 4-hydroxy 2-oxovalerate aldolase: PA1S_20450.
(R)-3-Hydroxybutanoyl-CoA <=> Crotonoyl-CoA. (R)-3-Hydroxybutanoyl-CoA <=> Crotonoyl-CoA + H2O (R03027, EC 4.2.1.55). Catalysed by 3-hydroxybutyryl-CoA dehydratase: PA1S_08845.
Oxaloacetate + Acetyl-CoA <=> Citrate. Citrate + CoA <=> Acetyl-CoA + H2O + Oxaloacetate (R00351, EC 2.3.3.1, 2.3.3.5). Catalysed by citrate synthase: gltA (PA1S_18115); 2-methylcitrate synthase: PA1S_22675.
Isocitrate <=> Oxalosuccinate. Isocitrate + NADP+ <=> Oxalosuccinate + NADPH + H+ (R01899, EC 1.1.1.42). Catalysed by isocitrate dehydrogenase: PA1S_12485, PA1S_12490.
Oxalosuccinate <=> 2-Oxoglutarate. Oxalosuccinate <=> 2-Oxoglutarate + CO2 (R00268, EC 1.1.1.42). Catalysed by isocitrate dehydrogenase: PA1S_12485, PA1S_12490.
2-Oxoglutarate <=> L-Glutamate. L-Glutamate + NADP+ + H2O <=> 2-Oxoglutarate + Ammonia + NADPH + H+ (R00248, EC 1.4.1.13, 1.4.1.4). Catalysed by glutamate dehydrogenase (NADP+): PA1S_24870; glutamate synthase (NADPH) large chain: gltB (PA1S_27300); glutamate synthase (NADPH) small chain: PA1S_27295.
Delta1-Piperideine-2-carboxylate <=> L-Pipecolate. L-Pipecolate + NADP+ <=> Delta1-Piperideine-2-carboxylate + NADPH + H+ (R02203, EC 1.5.1.21). Catalysed by delta1-piperideine-2-carboxylate reductase: PA1S_19655.
L-Pipecolate <=> (S)-2,3,4,5-Tetrahydropyridine-2-carboxylate. (S)-2,3,4,5-Tetrahydropyridine-2-carboxylate <=> L-Pipecolate (R08414). Catalysed by L-pipecolate oxidase: PA1S_20815.
L-2-Aminoadipate 6-semialdehyde <=> L-2-Aminoadipate (R13037). Catalysed by L-aminoadipate-semialdehyde dehydrogenase: PA1S_20820.
2-(1,2-Epoxy-1,2-dihydrophenyl)acetyl-CoA <=> 2-Oxepin-2(3H)-ylideneacetyl-CoA (R09837, EC 5.3.3.18). Catalysed by 2-(1,2-epoxy-1,2-dihydrophenyl)acetyl-CoA isomerase: PA1S_27010.
3-Oxo-5,6-dehydrosuberyl-CoA <=> 5-Carboxy-2-pentenoyl-CoA. 3-Oxo-5,6-dehydrosuberyl-CoA + CoA <=> 5-Carboxy-2-pentenoyl-CoA + Acetyl-CoA (R09839, EC 2.3.1.223). Catalysed by 2-(1,2-epoxy-1,2-dihydrophenyl)acetyl-CoA isomerase: PA1S_27010.
5-Carboxy-2-pentenoyl-CoA <=> (3S)-3-Hydroxyadipyl-CoA. 5-Carboxy-2-pentenoyl-CoA + H2O <=> (3S)-3-Hydroxyadipyl-CoA (R06942, EC 4.2.1.17). Catalysed by enoyl-CoA hydratase: PA1S_07455, PA1S_17870; 3-hydroxyacyl-CoA dehydrogenase / enoyl-CoA hydratase / 3-hydroxybutyryl-CoA epimerase: PA1S_17320; 3-hydroxyacyl-CoA dehydrogenase / enoyl-CoA hydratase / 3-hydroxybutyryl-CoA epimerase / enoyl-CoA isomerase: fadB.
(3S)-3-Hydroxyadipyl-CoA <=> 3-Oxoadipyl-CoA. (3S)-3-Hydroxyadipyl-CoA + NAD+ <=> 3-Oxoadipyl-CoA + NADH + H+ (R06941, EC 1.1.1.157, 1.1.1.35). Catalysed by 3-hydroxybutyryl-CoA dehydrogenase: PA1S_07460, PA1S_17875; 3-hydroxyacyl-CoA dehydrogenase / enoyl-CoA hydratase / 3-hydroxybutyryl-CoA epimerase: PA1S_17320; 3-hydroxyacyl-CoA dehydrogenase / enoyl-CoA hydratase / 3-hydroxybutyryl-CoA epimerase / enoyl-CoA isomerase: fadB.
3-Oxoadipyl-CoA <=> Succinyl-CoA. Succinyl-CoA + Acetyl-CoA <=> CoA + 3-Oxoadipyl-CoA (R00829, EC 2.3.1.16, 2.3.1.174). Catalysed by acetyl-CoA acyltransferase: PA1S_08045, fadA, PA1S_10700; 3-oxoadipyl-CoA thiolase: PA1S_01175.
Acetate <=> Acetyl-CoA. ATP + Acetate + CoA <=> AMP + Diphosphate + Acetyl-CoA (R00235, EC 6.2.1.1). Catalysed by acetyl-CoA synthetase: PA1S_12860, PA1S_22005, PA1S_25665.
10-Formyltetrahydrofolate <=> 5,10-Methenyltetrahydrofolate. 5,10-Methenyltetrahydrofolate + H2O <=> 10-Formyltetrahydrofolate + H+ (R01655, EC 3.5.4.9). Catalysed by methylenetetrahydrofolate dehydrogenase (NADP+) / methenyltetrahydrofolate cyclohydrolase: PA1S_17015.
5,10-Methenyltetrahydrofolate <=> 5,10-Methylenetetrahydrofolate. 5,10-Methylenetetrahydrofolate + NADP+ <=> 5,10-Methenyltetrahydrofolate + NADPH (R01220, EC 1.5.1.5). Catalysed by methylenetetrahydrofolate dehydrogenase (NADP+) / methenyltetrahydrofolate cyclohydrolase: PA1S_17015.
5,10-Methylenetetrahydrofolate <=> 5-Methyltetrahydrofolate. 5-Methyltetrahydrofolate + NAD+ <=> 5,10-Methylenetetrahydrofolate + NADH + H+ (R07168, EC 1.5.1.54). Catalysed by methylenetetrahydrofolate reductase (NADH): PA1S_02180.
5-Aminopentanal <=> 5-Aminopentanoate. 5-Aminopentanal + NAD+ + H2O <=> 5-Aminopentanoate + NADH + H+ (R12215, EC 1.2.1.19). Catalysed by aminobutyraldehyde dehydrogenase: PA1S_14570.
Nicotinate <=> 6-Hydroxynicotinate. Nicotinate + H2O + 2 Ferricytochrome <=> 6-Hydroxynicotinate + 2 Ferrocytochrome + 2 H+ (R09473, EC 1.17.2.1). Catalysed by nicotinate dehydrogenase subunit A: PA1S_18005; nicotinate dehydrogenase subunit B: PA1S_18010.
p-Cumate <=> cis-2,3-Dihydroxy-2,3-dihydro-p-cumate. p-Cumate + Oxygen + NADH + H+ <=> cis-2,3-Dihydroxy-2,3-dihydro-p-cumate + NAD+ (R05247, EC 1.14.12.25). Catalysed by p-cumate 2,3-dioxygenase subunit alpha: PA1S_15265; p-cumate 2,3-dioxygenase subunit beta: PA1S_15255.
3-Oxopropanoate <=> Acetyl-CoA. 3-Oxopropanoate + CoA + NAD+ <=> Acetyl-CoA + CO2 + NADH + H+ (R00705, EC 1.2.1.18, 1.2.1.27). Catalysed by malonate-semialdehyde dehydrogenase (acetylating) / methylmalonate-semialdehyde dehydrogenase: PA1S_00690, PA1S_07565, PA1S_22925.
3-Oxopropanoate <=> Acetyl-CoA. 3-Oxopropanoate + CoA + NADP+ <=> Acetyl-CoA + CO2 + NADPH + H+ (R00706, EC 1.2.1.18). Catalysed by malonate-semialdehyde dehydrogenase (acetylating) / methylmalonate-semialdehyde dehydrogenase: PA1S_00690, PA1S_07565, PA1S_22925.
Oxaloacetate <=> Phosphoenolpyruvate. ATP + Oxaloacetate <=> ADP + Phosphoenolpyruvate + CO2 (R00341, EC 4.1.1.49). Catalysed by phosphoenolpyruvate carboxykinase (ATP): PA1S_28105.
(S)-Malate <=> Pyruvate + CO2. (S)-Malate + NADP+ <=> Pyruvate + CO2 + NADPH + H+ (R00216, EC 1.1.1.40). Catalysed by malate dehydrogenase (oxaloacetate-decarboxylating)(NADP+): PA1S_27350.
Nitrate <=> Nitrite. Nitrate + Hydroquinone <=> Nitrite + Quinone + H2O (R09497, EC 1.7.5.1). Catalysed by nitrate reductase / nitrite oxidoreductase, alpha subunit: narZ; nitrate reductase / nitrite oxidoreductase, beta subunit: narH; nitrate reductase gamma subunit: PA1S_05480.
Thiosulfate <=> Tetrathionate. 2 Thiosulfate + 2 Ferricytochrome c <=> Tetrathionate + 2 Ferrocytochrome c (R00029, EC 1.8.2.2). Catalysed by thiosulfate dehydrogenase: PA1S_13235, PA1S_24780.
Acetaldehyde <=> Acetate. Acetaldehyde + NAD+ + H2O <=> Acetate + NADH + H+ (R00710, EC 1.2.1.3). Catalysed by aldehyde dehydrogenase (NAD+): PA1S_26595; alcohol / (R,R)-butanediol / aldehyde dehydrogenase: PA1S_15115.
Acetate <=> Acetyl-CoA. ATP + Acetate + CoA <=> ADP + Acetyl-CoA + Orthophosphate (R00229, EC 6.2.1.13). Catalysed by acetate---CoA ligase (ADP-forming): PA1S_20875, PA1S_27000.
Acetaldehyde <=> Acetate. Acetaldehyde + NADP+ + H2O <=> Acetate + NADPH + H+ (R00711, EC 1.2.1.-). Catalysed by aldehyde dehydrogenase: PA1S_04720, PA1S_15775.
Glycolate <=> Glyoxylate. Glycolate + NADP+ <=> Glyoxylate + NADPH + H+ (R00465, EC 1.1.1.79). Catalysed by glyoxylate/hydroxypyruvate/2-ketogluconate reductase: PA1S_05350.
Glycolate <=> Glyoxylate. Glycolate + Oxygen <=> Glyoxylate + Hydrogen peroxide (R00475, EC 1.1.3.15). Catalysed by glycolate dehydrogenase FAD-linked subunit: PA1S_28930; glycolate dehydrogenase FAD-binding subunit: PA1S_28925; glycolate dehydrogenase iron-sulfur subunit: glcF (PA1S_28920).
Glycolate <=> Glyoxylate. Glycolate + Acceptor <=> Glyoxylate + Reduced acceptor (R00476, EC 1.1.99.14). Catalysed by glycolate dehydrogenase FAD-linked subunit: PA1S_28930; glycolate dehydrogenase FAD-binding subunit: PA1S_28925; glycolate dehydrogenase iron-sulfur subunit: glcF.
Glycolate <=> Glyoxylate. Glycolate + NAD+ <=> Glyoxylate + NADH + H+ (R00717, EC 1.1.1.29). Catalysed by glycerate dehydrogenase: PA1S_25075.
Succinate <=> Succinyl-CoA. Succinyl-CoA + Acetate <=> Acetyl-CoA + Succinate (R10343, EC 2.8.3.18). Catalysed by succinyl-CoA:acetate CoA-transferase: PA1S_29415.
Fumarate + Acetoacetate <=> 4-Fumarylacetoacetate. Acetoacetate + Fumarate <=> 4-Fumarylacetoacetate + H2O (R01364, EC 3.7.1.2). Catalysed by fumarylacetoacetase: PA1S_15655.
(S)-Malate <=> Glyoxylate. (S)-Malate + CoA <=> Acetyl-CoA + H2O + Glyoxylate (R00472, EC 2.3.3.9). Catalysed by malate synthase: PA1S_02440.
Pyruvate <=> Phosphoenolpyruvate. ATP + Pyruvate <=> ADP + Phosphoenolpyruvate (R00200, EC 2.7.1.40). Catalysed by pyruvate kinase: PA1S_18535, PA1S_23535.
Phosphonoacetaldehyde <=> Acetaldehyde. Phosphonoacetaldehyde + H2O <=> Acetaldehyde + Orthophosphate (R00747, EC 3.11.1.1). Catalysed by phosphonoacetaldehyde hydrolase: PA1S_19350.
Pyruvate <=> Acetyl-CoA. Pyruvate + CoA + NAD+ <=> Acetyl-CoA + CO2 + NADH + H+ (R00209, EC 1.2.1.104). Catalysed by pyruvate dehydrogenase E1 component: aceE (PA1S_27195); dihydrolipoyl dehydrogenase: PA1S_14370, PA1S_18080, PA1S_26250; pyruvate dehydrogenase E2 component (dihydrolipoyllysine-residue acetyltransferase): PA1S_04060, PA1S_27200.
Pyruvate + Succinate semialdehyde <=> 2,4-Dihydroxyhept-2-enedioate. Succinate semialdehyde + Pyruvate <=> 2,4-Dihydroxyhept-2-enedioate (R01647, EC 4.1.2.52). Catalysed by 4-hydroxy-2-oxoheptanedioate aldolase: PA1S_04180.
Succinate semialdehyde <=> Succinate. Succinate semialdehyde + NAD+ + H2O <=> Succinate + NADH + H+ (R00713, EC 1.2.1.16). Catalysed by succinate-semialdehyde dehydrogenase / glutarate-semialdehyde dehydrogenase: gabD.
Succinate semialdehyde <=> Succinate. Succinate semialdehyde + NADP+ + H2O <=> Succinate + NADPH + H+ (R00714, EC 1.2.1.16, 1.2.1.79). Catalysed by succinate-semialdehyde dehydrogenase / glutarate-semialdehyde dehydrogenase: gabD.
(S)-3-Hydroxybutanoyl-CoA <=> Acetoacetyl-CoA. (S)-3-Hydroxybutanoyl-CoA + NADP+ <=> Acetoacetyl-CoA + NADPH + H+ (R01976, EC 1.1.1.157). Catalysed by 3-hydroxybutyryl-CoA dehydrogenase: PA1S_07460, PA1S_17875.
4-Methylcatechol <=> 3-Methyl-cis,cis-hexadienedioate. 4-Methylcatechol + Oxygen <=> 3-Methyl-cis,cis-hexadienedioate (R05299, EC 1.13.11.1). Catalysed by catechol 1,2-dioxygenase: PA1S_13110.
3-Methyl-cis,cis-hexadienedioate <=> 3-Methylmuconolactone (R09229, EC 5.5.1.1). Catalysed by muconate cycloisomerase: PA1S_13100.
Adipyl-CoA <=> 5-Carboxy-2-pentenoyl-CoA. Adipyl-CoA + FAD <=> 5-Carboxy-2-pentenoyl-CoA + FADH2 (R06943, EC 1.3.99.-). Catalysed by acyl-CoA dehydrogenase: PA1S_17860.
L-Glutamate <=> L-Glutamine. 2 L-Glutamate + NADP+ <=> L-Glutamine + 2-Oxoglutarate + NADPH + H+ (R00114, EC 1.4.1.13). Catalysed by glutamate synthase (NADPH) large chain: gltB; glutamate synthase (NADPH) small chain: PA1S_27295.
L-Glutamate <=> 2-Oxoglutarate. L-Glutamate + NAD+ + H2O <=> 2-Oxoglutarate + Ammonia + NADH + H+ (R00243, EC 1.4.1.2). Catalysed by glutamate dehydrogenase: PA1S_10045.
2-Oxoglutarate <=> Succinyl-CoA. 2-Oxoglutarate + CoA + NAD+ <=> Succinyl-CoA + CO2 + NADH + H+ (R08549, EC 1.2.1.105). Catalysed by 2-oxoglutarate dehydrogenase E1 component: PA1S_18090; dihydrolipoyl dehydrogenase: PA1S_14370, PA1S_18080, PA1S_26250; 2-oxoglutarate dehydrogenase E2 component (dihydrolipoamide succinyltransferase): PA1S_18085.
4-Aminobutanoate <=> Succinate semialdehyde. 4-Aminobutanoate + 2-Oxoglutarate <=> Succinate semialdehyde + L-Glutamate (R01648, EC 2.6.1.19). Catalysed by 5-aminovalerate/4-aminobutyrate aminotransferase: PA1S_01335.
L-Glutamate <=> L-Glutamyl-tRNA(Glu). tRNA(Glu) + L-Glutamate + ATP <=> L-Glutamyl-tRNA(Glu) + Diphosphate + AMP (R05578, EC 6.1.1.17). Catalysed by glutamyl-tRNA synthetase: PA1S_09675.
L-Glutamyl-tRNA(Glu) <=> (S)-4-Amino-5-oxopentanoate. L-Glutamyl-tRNA(Glu) + NADPH + H+ <=> (S)-4-Amino-5-oxopentanoate + tRNA(Glu) + NADP+ (R04109, EC 1.2.1.70). Catalysed by glutamyl-tRNA reductase: PA1S_25285.
(S)-4-Amino-5-oxopentanoate <=> 5-Aminolevulinate. 5-Aminolevulinate <=> (S)-4-Amino-5-oxopentanoate (R02272, EC 5.4.3.8). Catalysed by glutamate-1-semialdehyde 2,1-aminomutase: PA1S_04390, PA1S_04940, PA1S_29805.
5-Aminolevulinate <=> Porphobilinogen. 2 5-Aminolevulinate <=> Porphobilinogen + 2 H2O (R00036, EC 4.2.1.24). Catalysed by porphobilinogen synthase: PA1S_28360.
Porphobilinogen <=> Hydroxymethylbilane. 4 Porphobilinogen + H2O <=> Hydroxymethylbilane + 4 Ammonia (R00084, EC 2.5.1.61). Catalysed by hydroxymethylbilane synthase: PA1S_28450.
Hydroxymethylbilane <=> Uroporphyrinogen III. Hydroxymethylbilane <=> Uroporphyrinogen III + H2O (R03165, EC 4.2.1.75). Catalysed by uroporphyrinogen-III synthase: PA1S_28445.
Uroporphyrinogen III <=> Precorrin 2. 2 S-Adenosyl-L-methionine + Uroporphyrinogen III <=> 2 S-Adenosyl-L-homocysteine + Precorrin 2 (R03194, EC 2.1.1.107). Catalysed by uroporphyrin-III C-methyltransferase / precorrin-2 dehydrogenase / sirohydrochlorin ferrochelatase: PA1S_12550; uroporphyrin-III C-methyltransferase: PA1S_02575, PA1S_17105; uroporphyrin-III C-methyltransferase: PA1S_28440.
Precorrin 2 <=> Sirohydrochlorin. Precorrin 2 + NAD+ <=> Sirohydrochlorin + NADH + H+ (R03947, EC 1.3.1.76). Catalysed by uroporphyrin-III C-methyltransferase / precorrin-2 dehydrogenase / sirohydrochlorin ferrochelatase: PA1S_12550.
Isocitrate <=> Glyoxylate. Isocitrate <=> Succinate + Glyoxylate (R00479, EC 4.1.3.1). Catalysed by isocitrate/methylisocitrate lyase: PA1S_12435.
3-Phospho-D-glycerate <=> 3-Phosphonooxypyruvate. 3-Phospho-D-glycerate + NAD+ <=> 3-Phosphonooxypyruvate + NADH + H+ (R01513, EC 1.1.1.95). Catalysed by D-3-phosphoglycerate dehydrogenase / 2-oxoglutarate reductase: PA1S_01590.
D-Glyceraldehyde 3-phosphate <=> 3-Phospho-D-glycerate. D-Glyceraldehyde 3-phosphate + NADP+ + H2O <=> 3-Phospho-D-glycerate + NADPH + H+ (R01058, EC 1.2.1.9). Catalysed by glyceraldehyde-3-phosphate dehydrogenase (NADP+): PA1S_14010.
D-Ribose 5-phosphate <=> 5-Phospho-alpha-D-ribose 1-diphosphate. ATP + D-Ribose 5-phosphate <=> AMP + 5-Phospho-alpha-D-ribose 1-diphosphate (R01049, EC 2.7.6.1). Catalysed by ribose-phosphate pyrophosphokinase: PA1S_25310.
N6-Hydroxy-L-lysine <=> N6-Acetyl-N6-hydroxy-L-lysine. Acetyl-CoA + N6-Hydroxy-L-lysine <=> CoA + N6-Acetyl-N6-hydroxy-L-lysine (R03168, EC 2.3.1.102). Catalysed by acetyl CoA:N6-hydroxylysine acetyl transferase: PA1S_13480.
L-Serine <=> O-Acetyl-L-serine. L-Serine + Acetyl-CoA <=> O-Acetyl-L-serine + CoA (R00586, EC 2.3.1.30). Catalysed by serine O-acetyltransferase: PA1S_05975.
Hydrogen sulfide + O-Acetyl-L-serine <=> Acetate + L-Cysteine. O-Acetyl-L-serine + Hydrogen sulfide <=> L-Cysteine + Acetate (R00897, EC 2.5.1.47). Catalysed by cysteine synthase: PA1S_12035.
L-Serine <=> 5,10-Methylenetetrahydromethanopterin. L-Serine + 5,6,7,8-Tetrahydromethanopterin <=> 5,10-Methylenetetrahydromethanopterin + Glycine + H2O (R09099, EC 2.1.2.1). Catalysed by glycine hydroxymethyltransferase: glyA.
2-Phospho-D-glycerate <=> 3-Phospho-D-glycerate (R01518, EC 5.4.2.12). Catalysed by 2,3-bisphosphoglycerate-independent phosphoglycerate mutase: PA1S_27775.
6-Phospho-D-gluconate <=> 6-Phospho-2-dehydro-D-gluconate. 6-Phospho-D-gluconate + NAD+ <=> 6-Phospho-2-dehydro-D-gluconate + NADH + H+ (R02032, EC 1.1.1.43). Catalysed by phosphogluconate 2-dehydrogenase: PA1S_14305.
6-Phospho-D-gluconate <=> 6-Phospho-2-dehydro-D-gluconate. 6-Phospho-D-gluconate + NADP+ <=> 6-Phospho-2-dehydro-D-gluconate + NADPH + H+ (R02034, EC 1.1.1.43). Catalysed by phosphogluconate 2-dehydrogenase: PA1S_14305.
alpha-D-Glucose 6-phosphate <=> beta-D-Fructose 6-phosphate (R02740, EC 5.3.1.9). Catalysed by glucose-6-phosphate isomerase: PA1S_25660.
Toluate <=> cis-1,2-Dihydroxy-4-methylcyclohexa-3,5-diene-1-carboxylate. Toluate + Oxygen + NADPH + H+ <=> cis-1,2-Dihydroxy-4-methylcyclohexa-3,5-diene-1-carboxylate + NADP+ (R05291, EC 1.14.12.-). Catalysed by benzoate/toluate 1,2-dioxygenase subunit alpha: PA1S_13055; benzoate/toluate 1,2-dioxygenase subunit beta: PA1S_13060; benzoate/toluate 1,2-dioxygenase reductase component: PA1S_13065.
cis-1,2-Dihydroxy-4-methylcyclohexa-3,5-diene-1-carboxylate <=> 4-Methylcatechol. cis-1,2-Dihydroxy-4-methylcyclohexa-3,5-diene-1-carboxylate + NADP+ <=> 4-Methylcatechol + CO2 + NADPH + H+ (R05293, EC 1.3.1.67). Catalysed by dihydroxycyclohexadiene carboxylate dehydrogenase: benD.
Homogentisate <=> 4-Maleylacetoacetate. Homogentisate + Oxygen <=> 4-Maleylacetoacetate (R02519, EC 1.13.11.5). Catalysed by homogentisate 1,2-dioxygenase: PA1S_15650.
4-Maleylacetoacetate <=> 4-Fumarylacetoacetate (R03181, EC 5.2.1.2). Catalysed by maleylacetoacetate isomerase: PA1S_13275, PA1S_15660.
2,5-Dihydroxybenzoate <=> Maleylpyruvate. 2,5-Dihydroxybenzoate + Oxygen <=> Maleylpyruvate (R02656, EC 1.13.11.4). Catalysed by gentisate 1,2-dioxygenase: PA1S_13290.
3-Fumarylpyruvate <=> Fumarate + Pyruvate. 3-Fumarylpyruvate + H2O <=> Fumarate + Pyruvate (R01085, EC 3.7.1.20). Catalysed by fumarylpyruvate hydrolase: PA1S_13285.
4-Hydroxybenzoate <=> Phenol. 4-Hydroxybenzoate <=> Phenol + CO2 (R01238, EC 4.1.1.61). Catalysed by flavin prenyltransferase: PA1S_04735.
3,4-Dihydroxybenzoate <=> 3-Carboxy-cis,cis-muconate. 3,4-Dihydroxybenzoate + Oxygen <=> 3-Carboxy-cis,cis-muconate (R01631, EC 1.13.11.3). Catalysed by protocatechuate 3,4-dioxygenase, alpha subunit: PA1S_00810; protocatechuate 3,4-dioxygenase, beta subunit: PA1S_00805.
Formate <=> CO2. Formate + NAD+ <=> H+ + CO2 + NADH (R00519, EC 1.17.1.9). Catalysed by formate dehydrogenase major subunit: PA1S_26155, PA1S_26160; formate dehydrogenase iron-sulfur subunit: PA1S_26150; formate dehydrogenase subunit gamma: PA1S_26145.
4-Hydroxybenzoate <=> 3,4-Dihydroxybenzoate. 4-Hydroxybenzoate + Oxygen + NADPH + H+ <=> 3,4-Dihydroxybenzoate + NADP+ + H2O (R01298, EC 1.14.13.2). Catalysed by p-hydroxybenzoate 3-monooxygenase: PA1S_01270.
4-Hydroxybenzoate <=> 4-Hydroxybenzoyl-CoA. 4-Hydroxybenzoyl-CoA + H2O <=> 4-Hydroxybenzoate + CoA (R01301, EC 3.1.2.23). Catalysed by 4-hydroxybenzoyl-CoA thioesterase: PA1S_21570.
Benzoate <=> (1R,6S)-1,6-Dihydroxycyclohexa-2,4-diene-1-carboxylate. Benzoate + NADPH + H+ + Oxygen <=> (1R,6S)-1,6-Dihydroxycyclohexa-2,4-diene-1-carboxylate + NADP+ (R05622, EC 1.14.12.10). Catalysed by benzoate/toluate 1,2-dioxygenase subunit alpha: PA1S_13055; benzoate/toluate 1,2-dioxygenase subunit beta: PA1S_13060; benzoate/toluate 1,2-dioxygenase reductase component: PA1S_13065.
Formaldehyde <=> Formate. Formaldehyde + NAD+ + H2O <=> Formate + NADH + H+ (R00604, EC 1.2.1.46). Catalysed by glutathione-independent formaldehyde dehydrogenase: PA1S_29285.
S-(Hydroxymethyl)glutathione <=> S-Formylglutathione. S-(Hydroxymethyl)glutathione + NAD+ <=> S-Formylglutathione + NADH + H+ (R06983, EC 1.1.1.284). Catalysed by S-(hydroxymethyl)glutathione dehydrogenase / alcohol dehydrogenase: PA1S_07265.
S-Formylglutathione <=> Formate. S-Formylglutathione + H2O <=> Formate + Glutathione (R00527, EC 3.1.2.12). Catalysed by S-formylglutathione hydrolase: PA1S_07270.
D-Gluconic acid <=> 6-Phospho-D-gluconate. ATP + D-Gluconic acid <=> ADP + 6-Phospho-D-gluconate (R01737, EC 2.7.1.12). Catalysed by gluconokinase: PA1S_14020.
D-Gluconic acid <=> 2-Keto-D-gluconic acid. D-Gluconic acid + NADP+ <=> 2-Keto-D-gluconic acid + NADPH + H+ (R01739, EC 1.1.1.215). Catalysed by glyoxylate/hydroxypyruvate/2-ketogluconate reductase: PA1S_05350.
2-Keto-D-gluconic acid <=> 6-Phospho-2-dehydro-D-gluconate. ATP + 2-Keto-D-gluconic acid <=> ADP + 6-Phospho-2-dehydro-D-gluconate (R02658, EC 2.7.1.13). Catalysed by dehydrogluconokinase: PA1S_14315.
D-Gluconic acid <=> 2-Keto-D-gluconic acid. D-Gluconic acid + FAD <=> 2-Keto-D-gluconic acid + FADH2 (R01741, EC 1.1.99.3). Catalysed by gluconate 2-dehydrogenase alpha chain: PA1S_14295; gluconate 2-dehydrogenase gamma chain: PA1S_14300; gluconate 2-dehydrogenase (acceptor) , cytochrome c subunit: PA1S_14290.
L-Aspartate 4-semialdehyde <=> (2S,4S)-4-Hydroxy-2,3,4,5-tetrahydrodipicolinate. L-Aspartate 4-semialdehyde + Pyruvate <=> (2S,4S)-4-Hydroxy-2,3,4,5-tetrahydrodipicolinate + H2O (R10147, EC 4.3.3.7). Catalysed by 4-hydroxy-tetrahydrodipicolinate synthase: PA1S_01150, PA1S_03880, PA1S_20920.
2-Oxohept-3-enedioate <=> 2,4-Dihydroxyhept-2-enedioate. 2-Oxohept-3-enedioate + H2O <=> 2,4-Dihydroxyhept-2-enedioate (R04132, EC 4.2.1.-). Catalysed by 2-oxo-hept-3-ene-1,7-dioate hydratase: PA1S_04185.
3-Hydroxypimeloyl-CoA <=> 3-Oxopimeloyl-CoA. 3-Hydroxypimeloyl-CoA + NAD+ <=> 3-Oxopimeloyl-CoA + NADH + H+ (R05305, EC 1.1.1.35). Catalysed by 3-hydroxyacyl-CoA dehydrogenase / enoyl-CoA hydratase / 3-hydroxybutyryl-CoA epimerase: PA1S_17320; 3-hydroxyacyl-CoA dehydrogenase / enoyl-CoA hydratase / 3-hydroxybutyryl-CoA epimerase / enoyl-CoA isomerase: fadB.
3-Oxopimeloyl-CoA <=> Glutaryl-CoA. 3-Oxopimeloyl-CoA + CoA <=> Glutaryl-CoA + Acetyl-CoA (R05586, EC 2.3.1.16). Catalysed by acetyl-CoA acyltransferase: PA1S_08045, fadA, PA1S_10700.
Xanthine <=> Urate. Xanthine + NAD+ + H2O <=> Urate + NADH + H+ (R02103, EC 1.17.1.4). Catalysed by xanthine dehydrogenase YagR molybdenum-binding subunit: PA1S_16265; xanthine dehydrogenase YagS FAD-binding subunit: PA1S_16270; xanthine dehydrogenase small subunit: PA1S_18405; xanthine dehydrogenase large subunit: PA1S_18410; xanthine dehydrogenase YagT iron-sulfur-binding subunit: PA1S_16275.
5-Hydroxyisourate <=> 5-Hydroxy-2-oxo-4-ureido-2,5-dihydro-1H-imidazole-5-carboxylate. 5-Hydroxyisourate + H2O <=> 5-Hydroxy-2-oxo-4-ureido-2,5-dihydro-1H-imidazole-5-carboxylate (R06601, EC 3.5.2.17). Catalysed by 5-hydroxyisourate hydrolase: PA1S_18435.
(S)-Allantoin <=> Allantoate. (S)-Allantoin + H2O <=> Allantoate (R02425, EC 3.5.2.5). Catalysed by allantoinase: PA1S_18440.
Allantoate <=> (S)-Ureidoglycolate + Urea. Allantoate + H2O <=> (S)-Ureidoglycolate + Urea (R02422, EC 3.5.3.4). Catalysed by allantoicase: PA1S_18450.
Urea <=> HCO3- + Ammonia. Urea + 2 H2O <=> HCO3- + 2 Ammonia (R13420, EC 3.5.1.5). Catalysed by urease subunit alpha: ureC (PA1S_26440); urease subunit beta: ureB (PA1S_26435); urease subunit gamma: ureA (PA1S_26425).
Ammonia <=> L-Glutamine. ATP + L-Glutamate + Ammonia <=> ADP + Orthophosphate + L-Glutamine (R00253, EC 6.3.1.2). Catalysed by glutamine synthetase: PA1S_01485, PA1S_01495, PA1S_08565, PA1S_15485, PA1S_18190, glnA (PA1S_27715), PA1S_29730, PA1S_29800.
(S)-Ureidoglycine <=> (S)-Ureidoglycolate. (S)-Ureidoglycine + H2O <=> (S)-Ureidoglycolate + Ammonia (R05554, EC 3.5.3.26). Catalysed by (S)-ureidoglycine aminohydrolase: PA1S_20185.
Acrylic acid <=> Propenoyl-CoA. Acetyl-CoA + Acrylic acid <=> Acetate + Propenoyl-CoA (R05509, EC 2.8.3.12). Catalysed by glutaconate CoA-transferase, subunit A: PA1S_01165; glutaconate CoA-transferase, subunit B: PA1S_01170.
Acrylic acid <=> Acrylamide. Acrylic acid + Ammonia <=> Acrylamide + H2O (R05551, EC 3.5.1.4). Catalysed by amidase: PA1S_01045, PA1S_04005, amiE (PA1S_08515), PA1S_23080, PA1S_23600.
3'-Phosphoadenylyl sulfate <=> Adenylyl sulfate. 3'-Phosphoadenylyl sulfate + H2O <=> Adenylyl sulfate + Orthophosphate (R00508, EC 3.1.3.7). Catalysed by 3'(2'), 5'-bisphosphate nucleotidase: PA1S_28015.
O-Succinyl-L-homoserine + Hydrogen sulfide <=> L-Homocysteine + Succinate (R01288, EC 2.5.1.-). Catalysed by O-succinylhomoserine sulfhydrylase: PA1S_09830.
Hydrogen sulfide <=> Polysulfide. n Hydrogen sulfide + n Quinone <=> Polysulfide + n Hydroquinone (R10152, EC 1.8.5.4). Catalysed by sulfide:quinone oxidoreductase: PA1S_12800, PA1S_13900.
Thiosulfate <=> Sulfite. Thiosulfate + Cyanide ion <=> Sulfite + Thiocyanate (R01931, EC 2.8.1.1). Catalysed by thiosulfate/3-mercaptopyruvate sulfurtransferase: PA1S_19445, PA1S_26890; thiosulfate sulfurtransferase: PA1S_02985.
Carbamoyl phosphate <=> Ammonia + CO2. ATP + Ammonia + HCO3- <=> ADP + Carbamoyl phosphate + H2O (R00150, EC 2.7.2.2). Catalysed by carbamate kinase: PA1S_28005.
D-Glucose 1-phosphate <=> UDP-glucose. UTP + D-Glucose 1-phosphate <=> Diphosphate + UDP-glucose (R00289, EC 2.7.7.9). Catalysed by UTP--glucose-1-phosphate uridylyltransferase: PA1S_15575.
UDP-glucose <=> UDP-glucuronate. UDP-glucose + H2O + 2 NAD+ <=> UDP-glucuronate + 2 NADH + 2 H+ (R00286, EC 1.1.1.22). Catalysed by UDPglucose 6-dehydrogenase: PA1S_07625, PA1S_15580.

This pathway is Microbial metabolism in diverse environments - Pseudomonas aeruginosa PA1.
KEGG pathway paep01120
